# Other glycan degradation - Xanthomonas citri pv. citri MN11
KEGG pathway xcr00511
Organism: Xanthomonas citri pv. citri MN11 (Prokaryotes > Bacteria > other Gammaproteobacteria > Xanthomonas)
Genes are placed on KEGG's reference pathway by orthology. The organism may not use every step.
Class: Metabolism > Glycan biosynthesis and metabolism

Genes:
- J163_00825: Beta-galactosidase/beta-glucuronidase [K01190; EC 3.2.1.23]
- J163_04381: Beta-galactosidase/beta-glucuronidase [K01190; EC 3.2.1.23]
- J163_01448: beta-galactosidase [K01190; EC 3.2.1.23]
- J163_03235: N-acetyl-beta-hexosaminidase [K12373; EC 3.2.1.52]
- J163_03236: beta-mannosidase [K01192; EC 3.2.1.25]
- J163_03233: Alpha-L-fucosidase [K01206; EC 3.2.1.51]
- J163_01446: Alpha-L-fucosidase [K01206; EC 3.2.1.51]
- J163_01917: hypothetical protein [K15923; EC 3.2.1.51]
- J163_03252: asparaginase [K01444; EC 3.5.1.26]
- J163_01308: O-Glycosyl hydrolase [K01201; EC 3.2.1.45]
